AGORA2 Streptococcus mitis bv 2 str F0392: Peptide metabolism
Organism: Streptococcus mitis bv 2 str F0392
19 reactions and 4 genes.

reaction | equation | compartment | EC | gene rule | PMID
alpha-Amino-acid-ester aminoacylhydrolase | alpha-Amino acid ester + Water <-> alpha-Amino acid + proton + alcohol | cytosol | - | WP_000290631.1 | -
Hydrolysis of L-alanyl-L-aspartate | L-alanyl-L-aspartate + Water <-> L-alanine + L-aspartate | cytosol | 3.4.11.23 | (HMPREF9178_RS02860 or WP_000631551.1) or HMPREF9178_RS09320 | -
Hydrolysis of L-alanyl-L-glutamine | L-alanyl-L-glutamine + Water <-> L-alanine + L-glutamine | cytosol | 3.4.11.23 | (WP_000631551.1 or HMPREF9178_RS02860) or HMPREF9178_RS09320 | -
Hydrolysis of L-alanyl-L-glutamate | L-alanyl-L-glutamate + Water <-> L-alanine + L-glutamate | cytosol | 3.4.11.23 | (WP_000631551.1 or HMPREF9178_RS02860) or HMPREF9178_RS09320 | -
Hydrolysis of L-alanylglycine | L-alanylglycine + Water <-> L-alanine + Glycine | cytosol | 3.4.11.23 | (HMPREF9178_RS02860 or WP_000631551.1) or HMPREF9178_RS09320 | -
Hydrolysis of L-alanyl-L-histidine | L-alanyl-L-histidine + Water <-> L-alanine + L-histidine | cytosol | 3.4.11.23 | (HMPREF9178_RS02860 or WP_000631551.1) or HMPREF9178_RS09320 | -
Hydrolysis of L-alanyl-L-leucine | L-alanyl-L-leucine + Water <-> L-alanine + L-leucine | cytosol | 3.4.11.23 | (WP_000631551.1 or HMPREF9178_RS02860) or HMPREF9178_RS09320 | -
Hydrolysis of L-alanyl-L-threonine | L-alanyl-L-threonine + Water <-> L-alanine + L-threonine | cytosol | 3.4.11.23 | (HMPREF9178_RS02860 or WP_000631551.1) or HMPREF9178_RS09320 | -
Hydrolysis of L-methionyl-L-alanine | Water + L-methionyl-L-alanine <-> L-alanine + L-methionine | cytosol | 3.4.11.23 | (WP_000631551.1 or HMPREF9178_RS02860) or HMPREF9178_RS09320 | -
Hydrolysis of Glycyl-L-methionine | Glycyl-L-methionine + Water <-> Glycine + L-methionine | cytosol | 3.4.11.23 | (HMPREF9178_RS02860 or WP_000631551.1) or HMPREF9178_RS09320 | -
Hydrolysis of Glycyl-L-asparagine | Glycyl-L-asparagine + Water <-> L-asparagine + Glycine | cytosol | 3.4.11.23 | (WP_000631551.1 or HMPREF9178_RS02860) or HMPREF9178_RS09320 | -
Hydrolysis of Glycyl-L-aspartate | Glycyl-L-aspartate + Water <-> L-aspartate + Glycine | cytosol | 3.4.11.23 | (WP_000631551.1 or HMPREF9178_RS02860) or HMPREF9178_RS09320 | -
Hydrolysis of Glycyl-L-glutamine | Glycyl-L-glutamine + Water <-> L-glutamine + Glycine | cytosol | 3.4.11.23 | (HMPREF9178_RS02860 or WP_000631551.1) or HMPREF9178_RS09320 | -
Hydrolysis of Glycyl-L-glutamate | Glycyl-L-glutamate + Water <-> L-glutamate + Glycine | cytosol | 3.4.11.23 | (HMPREF9178_RS02860 or WP_000631551.1) or HMPREF9178_RS09320 | -
Hydrolysis of Glycylleucine | Glycylleucine + Water <-> Glycine + L-leucine | cytosol | 3.4.11.2 | (HMPREF9178_RS02860 or WP_000631551.1) or HMPREF9178_RS09320 | -
Hydrolysis of Glycylphenylalanine | Glycylphenylalanine + Water <-> Glycine + L-phenylalanine | cytosol | 3.4.11.2 | (HMPREF9178_RS02860 or WP_000631551.1) or HMPREF9178_RS09320 | -
Hydrolysis of Prolylglycine | Glycylproline + Water <-> Glycine + L-proline | cytosol | 3.4.13.18 | (HMPREF9178_RS02860 or WP_000631551.1) or HMPREF9178_RS09320 | -
Hydrolysis of Glycyl-L-tyrosine | Glycyl-L-tyrosine + Water <-> Glycine + L-tyrosine | cytosol | 3.4.11.23 | (HMPREF9178_RS02860 or WP_000631551.1) or HMPREF9178_RS09320 | -
Gly-Cys aminopeptidase | Gly-Cys + Water -> L-cysteine + Glycine | cytosol | - | (WP_000631551.1 or HMPREF9178_RS02860) or HMPREF9178_RS09320 | -